One subsystem of iPau21_Payne2021 (morganskim2/GEMCM_2026), a genome-scale metabolic model of Pseudomonas aeruginosa UCBPP-PA14: 3 reactions and 3 genes.

- O2 + L-Tryptophan -> N-Formylkynurenine in the default. L-tryptophan:oxygen 2,3-oxidoreductase (decyclizing) (EC 1.13.11.11, 1.13.11.52), encoded by PA14_30750.
- H2O + N-Formylkynurenine <-> Formate + H+ + L-Kynurenine in the default. N-Formyl-L-kynurenine amidohydrolase (EC 3.5.1.9), encoded by kynB.
- H2O + L-Kynurenine -> L-Alanine + H+ + Anthranilate in the default. Kynureninase (EC 3.7.1.3), encoded by PA14_37610.

Subsystem: Tryptophan metabolism